Fructose and mannose metabolism in Saccharomyces cerevisiae S288C
Subsystem of Results_151006_Aerobic_0.25_iMM904_NADcorrected_1127_FTHFLm_Rintala_Aerobic (tlawrence3/Tasmanian-Devil), a genome-scale metabolic model of Saccharomyces cerevisiae S288C. It holds 5 reactions and 6 genes.
The model file names no subsystems; reactions are grouped by the subsystem or pathway that their identifiers have in BiGG, VMH, KEGG or MetaCyc, so a group may be only a fragment of its pathway.

1. Mannose 1 phosphate guanylyltransferase, EC 2.7.7.13
   GTP + H + D Mannose 1 phosphate => GDP D mannose + Diphosphate  (cytosol)
   Genes: PSA1 [YDL055C]

2. D sorbitol reductase, EC 1.1.1.19, 1.1.1.2, 1.1.1.21
   D_Glucose + H + Nicotinamide adenine dinucleotide phosphate reduced => NADP+ + D_Sorbitol  (cytosol)
   Genes: GRE3 [YHR104W]

3. D sorbitol dehydrogenase  D fructose producing, EC 1.1.1.14, 1.1.1.15
   NAD+ + D_Sorbitol => D_Fructose + H + Nicotinamide adenine dinucleotide reduced  (cytosol)
   Genes: SOR1 [YJR159W]

4. Fructose 2 6 bisphosphate 2 phosphatase, EC 3.1.3.46
   D Fructose 2 6 bisphosphate + H2O => D Fructose 6 phosphate + Phosphate  (cytosol)
   Genes: FBP26 [YJL155C]

5. 6 phosphofructo 2 kinase, EC 2.7.1.105
   ATP + D Fructose 6 phosphate => ADP + D Fructose 2 6 bisphosphate + H  (cytosol)
   Genes: PFK26 [YIL107C] or PFK27 [YOL136C]

Genes: FBP26, PSA1, PFK26, PFK27, SOR1, GRE3